# Biosynthesis of secondary metabolites - Malassezia vespertilionis (part 2 of 2)
KEGG pathway mves01110
Organism: Malassezia vespertilionis (Eukaryotes > Fungi > Basidiomycetes > Malasseziomycetes)
Projected from a reference pathway through KEGG orthologs, so not all of it need apply to this organism.
Only part of this genome's gene assignments is listed here.

## Further reactions
Pyruvate <=> Acetyl-CoA. Pyruvate + CoA + NAD+ <=> Acetyl-CoA + CO2 + NADH + H+ (R00209, EC 1.2.1.104). Catalysed by pyruvate dehydrogenase E1 component subunit beta: PDB1 (80901780); dihydrolipoyl dehydrogenase: LPD1; pyruvate dehydrogenase E2 component (dihydrolipoyllysine-residue acetyltransferase): MVES1_000365 (80899872).
3,4-Dihydroxy-L-phenylalanine <=> Dopamine. 3,4-Dihydroxy-L-phenylalanine <=> Dopamine + CO2 (R02080, EC 4.1.1.28). Catalysed by aromatic-L-amino-acid/L-tryptophan decarboxylase: MVES1_003398.
L-Tyrosine <=> 3-(4-Hydroxyphenyl)pyruvate. L-Tyrosine + 2-Oxoglutarate <=> 3-(4-Hydroxyphenyl)pyruvate + L-Glutamate (R00734, EC 2.6.1.1, 2.6.1.9). Catalysed by histidinol-phosphate aminotransferase: HIS5; aspartate aminotransferase, mitochondrial: AAT1.
L-Tyrosine <=> Tyramine. L-Tyrosine <=> Tyramine + CO2 (R00736, EC 4.1.1.28). Catalysed by aromatic-L-amino-acid/L-tryptophan decarboxylase: MVES1_003398.
L-Glutamate <=> 2-Oxoglutarate. 2 L-Glutamate + NAD+ <=> L-Glutamine + 2-Oxoglutarate + NADH + H+ (R00093, EC 1.4.1.14). Catalysed by glutamate synthase (NADH): GLT1 (80900179).
2-Oxoglutarate <=> (R)-2-Hydroxybutane-1,2,4-tricarboxylate. Acetyl-CoA + H2O + 2-Oxoglutarate <=> (R)-2-Hydroxybutane-1,2,4-tricarboxylate + CoA (R00271, EC 2.3.3.14). Catalysed by homocitrate synthase: LYS4_2 (80901056).
2-Oxoglutarate <=> Succinyl-CoA. 2-Oxoglutarate + CoA + NAD+ <=> Succinyl-CoA + CO2 + NADH + H+ (R08549, EC 1.2.1.105). Catalysed by 2-oxoglutarate dehydrogenase E1 component: KGD1 (80902496); dihydrolipoyl dehydrogenase: LPD1; 2-oxoglutarate dehydrogenase E2 component (dihydrolipoamide succinyltransferase): KGD2 (80903465).
L-Glutamate <=> L-Glutamyl 5-phosphate. ATP + L-Glutamate <=> ADP + L-Glutamyl 5-phosphate (R00239, EC 2.7.2.11). Catalysed by glutamate 5-kinase: PRO1 (80901712).
L-Glutamate <=> N-Acetyl-L-glutamate. Acetyl-CoA + L-Glutamate <=> CoA + N-Acetyl-L-glutamate (R00259, EC 2.3.1.1). Catalysed by amino-acid N-acetyltransferase: ARG2 (80899624).
N-Acetyl-L-glutamate <=> N-Acetyl-L-glutamate 5-phosphate. ATP + N-Acetyl-L-glutamate <=> ADP + N-Acetyl-L-glutamate 5-phosphate (R02649, EC 2.7.2.8). Catalysed by N-acetyl-gamma-glutamyl-phosphate reductase / acetylglutamate kinase: MVES1_001064 (80900571).
Uroporphyrinogen I <=> Coproporphyrinogen I. Uroporphyrinogen I <=> Coproporphyrinogen I + 4 CO2 (R04972, EC 4.1.1.37). Catalysed by uroporphyrinogen decarboxylase: MVES1_002134.
Heme <=> Heme O. Heme + H2O + trans,trans-Farnesyl diphosphate <=> Heme O + Diphosphate (R07411, EC 2.5.1.141). Catalysed by heme o synthase: COX10_1 (80899600).
3-Phospho-D-glycerate <=> 3-Phospho-D-glyceroyl phosphate. ATP + 3-Phospho-D-glycerate <=> ADP + 3-Phospho-D-glyceroyl phosphate (R01512, EC 2.7.2.3). Catalysed by phosphoglycerate kinase: PGK1 (80901919).
L-Serine <=> Pyruvate. L-Serine <=> Pyruvate + Ammonia (R00220, EC 4.3.1.19). Catalysed by threonine dehydratase: ILV1 (80902079).
O-Phospho-L-serine <=> 3-Phosphonooxypyruvate. O-Phospho-L-serine + 2-Oxoglutarate <=> 3-Phosphonooxypyruvate + L-Glutamate (R04173, EC 2.6.1.52). Catalysed by phosphoserine aminotransferase: SER1 (80902241).
L-Homocysteine <=> L-Methionine. 5-Methyltetrahydropteroyltri-L-glutamate + L-Homocysteine <=> Tetrahydropteroyltri-L-glutamate + L-Methionine (R04405, EC 2.1.1.14). Catalysed by 5-methyltetrahydropteroyltriglutamate--homocysteine methyltransferase: MET6 (80902390).
2-Phospho-D-glycerate <=> 3-Phospho-D-glycerate (R01518, EC 5.4.2.11). Catalysed by 2,3-bisphosphoglycerate-dependent phosphoglycerate mutase: MVES1_001058 (80900565).
Ammonia <=> L-Glutamine. L-Glutamine + H2O <=> L-Glutamate + Ammonia (R00256, EC 6.3.5.5). Catalysed by carbamoyl-phosphate synthase large subunit: CPA2; carbamoyl-phosphate synthase small subunit: CPA1; carbamoyl-phosphate synthase / aspartate carbamoyltransferase: URA2.
Links sn-Glycerol 3-phosphate and Glycerol. sn-Glycerol 3-phosphate + H2O <=> Glycerol + Orthophosphate (R00841, EC 3.1.3.21). Catalysed by glycerol-1-phosphatase: MVES1_003913 (80903424); (DL)-glycerol-3-phosphatase: MVES1_000897 (80900404).
ATP + Glycerone <=> ADP + Glycerone phosphate (R01011, EC 2.7.1.29). Catalysed by triose/dihydroxyacetone kinase / FAD-AMP lyase (cyclizing): MVES1_002003 (80901510).
Links Triacylglycerol and 1,2-Diacyl-sn-glycerol. Triacylglycerol + H2O <=> 1,2-Diacyl-sn-glycerol + Fatty acid (R02250, EC 3.1.1.3). Catalysed by lipase ATG15: ATG15 (80903317).
1,2-Diacyl-sn-glycerol <=> Phosphatidate. Phosphatidate + H2O <=> 1,2-Diacyl-sn-glycerol + Orthophosphate (R02239, EC 3.1.3.4). Catalysed by phosphatidate phosphatase LPIN: ned1 (80901108); diacylglycerol diphosphate phosphatase / phosphatidate phosphatase: MVES1_001568 (80901075).
Phosphatidylserine <=> Phosphatidylethanolamine. Phosphatidylserine <=> Phosphatidylethanolamine + CO2 (R02055, EC 4.1.1.65). Catalysed by phosphatidylserine decarboxylase: PSD1 (80900686).
Phosphatidylethanolamine <=> Phosphatidate. Phosphatidylethanolamine + H2O <=> Ethanolamine + Phosphatidate (R02051, EC 3.1.4.4). Catalysed by phospholipase D1/2: SPO14 (80900786).
Phosphatidylcholine <=> Phosphatidate. Phosphatidylcholine + H2O <=> Phosphatidate + Choline (R01310, EC 3.1.4.4). Catalysed by phospholipase D1/2: SPO14.
Phosphatidate <=> 1-Acyl-sn-glycerol 3-phosphate. Phosphatidate + CoA <=> 1-Acyl-sn-glycerol 3-phosphate + Acyl-CoA (R02241, EC 2.3.1.51). Catalysed by lysophospholipid acyltransferase: MVES1_000267 (80899774).
Phosphatidylcholine <=> 1,2-Diacyl-sn-glycerol. Phosphatidylcholine + H2O <=> 1,2-Diacyl-sn-glycerol + Choline phosphate (R01312, EC 3.1.4.3). Catalysed by phospholipase C: MVES1_004013 (80903524).
Links 1,2-Diacyl-sn-glycerol and Triacylglycerol. Phospholipid + 1,2-Diacyl-sn-glycerol <=> Lysophospholipid + Triacylglycerol (R05333, EC 2.3.1.158). Catalysed by phospholipid:diacylglycerol acyltransferase: LRO1 (80903441).
Phosphatidylcholine <=> (9Z,12Z,15Z)-Octadecatrienoic acid. Phosphatidylcholine + H2O <=> 1-Acyl-sn-glycero-3-phosphocholine + (9Z,12Z,15Z)-Octadecatrienoic acid (R07859, EC 3.1.1.4). Catalysed by cytosolic phospholipase A2: MVES1_002535 (80902042).
Phosphatidylethanolamine <=> 1,2-Diacyl-sn-glycerol. Phosphatidylethanolamine + H2O <=> 1,2-Diacyl-sn-glycerol + Ethanolamine phosphate (R02052, EC 3.1.4.3). Catalysed by phospholipase C: MVES1_004013.
Phosphatidylethanolamine <=> Phosphatidyl-N-methylethanolamine. S-Adenosyl-L-methionine + Phosphatidylethanolamine <=> S-Adenosyl-L-homocysteine + Phosphatidyl-N-methylethanolamine (R02056, EC 2.1.1.17). Catalysed by phosphatidylethanolamine N-methyltransferase: CHO2 (80900566).
ADP <=> ATP. ATP + NDP <=> ADP + Nucleoside triphosphate (R00331, EC 2.7.4.6). Catalysed by nucleoside-diphosphate kinase: MVES1_001046 (80900553), ndk1 (80901555).
L-Glutamate 5-semialdehyde <=> L-Glutamyl 5-phosphate. L-Glutamate 5-semialdehyde + Orthophosphate + NADP+ <=> L-Glutamyl 5-phosphate + NADPH + H+ (R03313, EC 1.2.1.41). Catalysed by glutamate-5-semialdehyde dehydrogenase: PRO2 (80900628).
N-Acetyl-L-glutamate 5-semialdehyde <=> N-Acetyl-L-glutamate 5-phosphate. N-Acetyl-L-glutamate 5-semialdehyde + Orthophosphate + NADP+ <=> N-Acetyl-L-glutamate 5-phosphate + NADPH + H+ (R03443, EC 1.2.1.38). Catalysed by N-acetyl-gamma-glutamyl-phosphate reductase / acetylglutamate kinase: MVES1_001064.
L-Ornithine <=> Putrescine. L-Ornithine <=> Putrescine + CO2 (R00670, EC 4.1.1.17). Catalysed by ornithine decarboxylase: SPE1 (80903217).
sn-Glycerol 3-phosphate <=> Glycerone phosphate. sn-Glycerol 3-phosphate + NAD+ <=> Glycerone phosphate + NADH + H+ (R00842, EC 1.1.1.8). Catalysed by glycerol-3-phosphate dehydrogenase (NAD+): MVES1_000020 (80899527).
sn-Glycerol 3-phosphate <=> Glycerone phosphate. sn-Glycerol 3-phosphate + FAD <=> Glycerone phosphate + FADH2 (R00848, EC 1.1.5.3). Catalysed by glycerol-3-phosphate dehydrogenase: GUT2 (80903476).
sn-Glycerol 3-phosphate <=> 1-Acyl-sn-glycerol 3-phosphate. sn-Glycerol 3-phosphate + Acyl-CoA <=> 1-Acyl-sn-glycerol 3-phosphate + CoA (R00851, EC 2.3.1.15). Catalysed by glycerol-3-phosphate O-acyltransferase / dihydroxyacetone phosphate acyltransferase: MVES1_000089 (80899596).
3,4-Dihydroxy-5-polyprenylbenzoate <=> 3-Methoxy-4-hydroxy-5-polyprenylbenzoate. 3,4-Dihydroxy-5-polyprenylbenzoate + S-Adenosyl-L-methionine <=> 3-Methoxy-4-hydroxy-5-polyprenylbenzoate + S-Adenosyl-L-homocysteine (R08771, EC 2.1.1.114). Catalysed by polyprenyldihydroxybenzoate methyltransferase / 3-demethylubiquinol 3-O-methyltransferase: MVES1_003586 (80903097).
3-Methoxy-4-hydroxy-5-polyprenylbenzoate <=> 2-Polyprenyl-6-methoxyphenol. 3-Methoxy-4-hydroxy-5-polyprenylbenzoate <=> 2-Polyprenyl-6-methoxyphenol + CO2 (R08772, EC 4.1.1.130). Catalysed by 4-hydroxy-3-methoxy-5-polyprenylbenzoate decarboxylase: COQ4 (80899858).
2-Polyprenyl-3-methyl-5-hydroxy-6-methoxy-1,4-benzoquinone <=> Ubiquinone. 2-Polyprenyl-3-methyl-5-hydroxy-6-methoxy-1,4-benzoquinone + S-Adenosyl-L-methionine <=> Ubiquinone + S-Adenosyl-L-homocysteine (R08781, EC 2.1.1.64). Catalysed by polyprenyldihydroxybenzoate methyltransferase / 3-demethylubiquinol 3-O-methyltransferase: MVES1_003586.
2-Polyprenyl-3-methyl-6-methoxy-1,4-benzoquinone <=> 2-Polyprenyl-3-methyl-5-hydroxy-6-methoxy-1,4-benzoquinone. 2-Polyprenyl-3-methyl-6-methoxy-1,4-benzoquinone + NADH + Oxygen <=> 2-Polyprenyl-3-methyl-5-hydroxy-6-methoxy-1,4-benzoquinone + NAD+ + H2O (R13408, EC 1.14.13.253). Catalysed by 3-demethoxyubiquinone 3-hydroxylase (NADH): COQ6_2 (80901513).
D-Glyceraldehyde 3-phosphate <=> Glycerone phosphate (R01015, EC 5.3.1.1). Catalysed by triosephosphate isomerase (TIM): TPI1 (80899645), MVES1_002086 (80901593).
D-Glyceraldehyde 3-phosphate <=> 3-Phospho-D-glyceroyl phosphate. D-Glyceraldehyde 3-phosphate + Orthophosphate + NAD+ <=> 3-Phospho-D-glyceroyl phosphate + NADH + H+ (R01061, EC 1.2.1.12). Catalysed by glyceraldehyde 3-phosphate dehydrogenase (phosphorylating): MVES1_003206 (80902716).
D-Ribose 5-phosphate <=> 5-Phospho-alpha-D-ribose 1-diphosphate. ATP + D-Ribose 5-phosphate <=> AMP + 5-Phospho-alpha-D-ribose 1-diphosphate (R01049, EC 2.7.6.1). Catalysed by ribose-phosphate pyrophosphokinase: MVES1_000300 (80899807), MVES1_000988 (80900495).
D-Ribose 5-phosphate <=> D-Ribulose 5-phosphate (R01056, EC 5.3.1.6). Catalysed by ribose 5-phosphate isomerase A: RKI1 (80903504).
2-Oxoadipate <=> Glutaryl-CoA. 2-Oxoadipate + CoA + NAD+ <=> Glutaryl-CoA + CO2 + NADH + H+ (R01933, EC 1.2.1.-). Catalysed by dihydrolipoyl dehydrogenase: LPD1; 2-oxoglutarate dehydrogenase E2 component (dihydrolipoamide succinyltransferase): KGD2.
L-2-Aminoadipate <=> L-2-Aminoadipate adenylate. L-2-Aminoadipate + ATP <=> L-2-Aminoadipate adenylate + Diphosphate (R03098, EC 1.2.1.95). Catalysed by L-2-aminoadipate reductase: LYS2 (80900695).
L-2-Aminoadipate adenylate <=> alpha-Aminoadipoyl-S-acyl enzyme. L-2-Aminoadipate adenylate + Holo-Lys2 <=> alpha-Aminoadipoyl-S-acyl enzyme + AMP (R04863, EC 1.2.1.95). Catalysed by L-2-aminoadipate reductase: LYS2.
alpha-Aminoadipoyl-S-acyl enzyme <=> L-2-Aminoadipate 6-semialdehyde. alpha-Aminoadipoyl-S-acyl enzyme + NADPH + H+ <=> L-2-Aminoadipate 6-semialdehyde + Holo-Lys2 + NADP+ (R04390, EC 1.2.1.95). Catalysed by L-2-aminoadipate reductase: LYS2.
N6-(L-1,3-Dicarboxypropyl)-L-lysine <=> L-Lysine. N6-(L-1,3-Dicarboxypropyl)-L-lysine + NAD+ + H2O <=> L-Lysine + 2-Oxoglutarate + NADH + H+ (R00715, EC 1.5.1.7). Catalysed by saccharopine dehydrogenase (NAD+, L-lysine forming): LYS1 (80903335).
Cephalosporin C <=> (7R)-7-(5-Carboxy-5-oxopentanoyl)aminocephalosporinate. Cephalosporin C + H2O + Oxygen <=> (7R)-7-(5-Carboxy-5-oxopentanoyl)aminocephalosporinate + Ammonia + Hydrogen peroxide (R07400, EC 1.4.3.3). Catalysed by D-amino-acid oxidase: MVES1_002401 (80901908).
S-Adenosyl-L-methionine <=> S-Adenosylmethioninamine. S-Adenosyl-L-methionine + H+ <=> S-Adenosylmethioninamine + CO2 (R00178, EC 4.1.1.50). Catalysed by S-adenosylmethionine decarboxylase: SPE2 (80901930).
L-Arginine <=> Urea + L-Ornithine. L-Arginine + H2O <=> L-Ornithine + Urea (R00551, EC 3.5.3.1). Catalysed by arginase: CAR1 (80902371).
Prephenate <=> 3-(4-Hydroxyphenyl)pyruvate. Prephenate + NADP+ <=> 3-(4-Hydroxyphenyl)pyruvate + CO2 + NADPH + H+ (R01730, EC 1.3.1.13). Catalysed by prephenate dehydrogenase (NADP+): TYR1 (80901900).
Isocitrate <=> 2-Oxoglutarate. Isocitrate + NAD+ <=> 2-Oxoglutarate + CO2 + NADH + H+ (R00709, EC 1.1.1.41). Catalysed by isocitrate dehydrogenase (NAD+): IDH2 (80900763), IDH1 (80900764).
Isocitrate <=> Oxalosuccinate. Isocitrate + NADP+ <=> Oxalosuccinate + NADPH + H+ (R01899, EC 1.1.1.42). Catalysed by isocitrate dehydrogenase: MVES1_000489 (80899996).
Oxalosuccinate <=> 2-Oxoglutarate. Oxalosuccinate <=> 2-Oxoglutarate + CO2 (R00268, EC 1.1.1.42). Catalysed by isocitrate dehydrogenase: MVES1_000489.
(S)-Malate <=> Fumarate. (S)-Malate <=> Fumarate + H2O (R01082, EC 4.2.1.2). Catalysed by fumarate hydratase, class II: FUM1 (80899953).
D-Glucose 1-phosphate <=> alpha-D-Glucose 6-phosphate (R00959, EC 5.4.2.2). Catalysed by phosphoglucomutase: PGM2 (80902526).
beta-D-Glucose 6-phosphate <=> D-Glucono-1,5-lactone 6-phosphate. beta-D-Glucose 6-phosphate + NADP+ <=> D-Glucono-1,5-lactone 6-phosphate + NADPH + H+ (R02736, EC 1.1.1.363, 1.1.1.49). Catalysed by glucose-6-phosphate 1-dehydrogenase: MVES1_003899 (80903410).
D-Glucono-1,5-lactone 6-phosphate <=> 6-Phospho-D-gluconate. D-Glucono-1,5-lactone 6-phosphate + H2O <=> 6-Phospho-D-gluconate (R02035, EC 3.1.1.31). Catalysed by 6-phosphogluconolactonase: SOL1 (80900199).
6-Phospho-D-gluconate <=> D-Ribulose 5-phosphate. 6-Phospho-D-gluconate + NADP+ <=> D-Ribulose 5-phosphate + CO2 + NADPH + H+ (R01528, EC 1.1.1.44). Catalysed by 6-phosphogluconate dehydrogenase: MVES1_003451 (80902962).
6-Phospho-D-gluconate <=> D-Ribulose 5-phosphate. 6-Phospho-D-gluconate + NAD+ <=> D-Ribulose 5-phosphate + CO2 + NADH + H+ (R10221, EC 1.1.1.343). Catalysed by 6-phosphogluconate dehydrogenase: MVES1_003451.
beta-D-Glucose 6-phosphate <=> D-Glucono-1,5-lactone 6-phosphate. beta-D-Glucose 6-phosphate + NAD+ <=> D-Glucono-1,5-lactone 6-phosphate + NADH + H+ (R10907, EC 1.1.1.363). Catalysed by glucose-6-phosphate 1-dehydrogenase: MVES1_003899.
D-Glucose 1-phosphate <=> D-Glucose 6-phosphate (R08639, EC 5.4.2.2). Catalysed by phosphoglucomutase: PGM2.
D-Glucose 6-phosphate <=> D-Glucose. ATP + D-Glucose <=> ADP + D-Glucose 6-phosphate (R00299, EC 2.7.1.1). Catalysed by hexokinase: hxk1 (80902404).
D-Glucose 6-phosphate <=> 1D-myo-Inositol 3-phosphate (R07324, EC 5.5.1.4). Catalysed by myo-inositol-1-phosphate synthase: INO1 (80900354).
1D-myo-Inositol 3-phosphate <=> myo-Inositol. 1D-myo-Inositol 3-phosphate + H2O <=> myo-Inositol + Orthophosphate (R01187, EC 3.1.3.25). Catalysed by myo-inositol-1(or 4)-monophosphatase: MVES1_002951 (80902458).
alpha,alpha-Trehalose <=> D-Glucose. alpha,alpha-Trehalose + H2O <=> 2 D-Glucose (R00010, EC 3.2.1.28). Catalysed by alpha,alpha-trehalase: NTH1 (80899635).
L-Homoserine <=> O-Succinyl-L-homoserine. Succinyl-CoA + L-Homoserine <=> CoA + O-Succinyl-L-homoserine (R01777, EC 2.3.1.46). Catalysed by homoserine O-acetyltransferase/O-succinyltransferase: MET2 (80901140).
O-Succinyl-L-homoserine <=> Succinate + L-Cystathionine. O-Succinyl-L-homoserine + L-Cysteine <=> L-Cystathionine + Succinate (R03260, EC 2.5.1.48). Catalysed by cystathionine gamma-synthase: MVES1_002417 (80901924).
Succinate <=> Succinyl-CoA. GTP + Succinate + CoA <=> GDP + Orthophosphate + Succinyl-CoA (R00432, EC 6.2.1.4). Catalysed by succinyl-CoA synthetase alpha subunit: MVES1_002100 (80901607); succinyl-CoA synthetase beta subunit: MVES1_003923 (80903434).
Succinate <=> Succinyl-CoA. ITP + Succinate + CoA <=> IDP + Orthophosphate + Succinyl-CoA (R00727, EC 6.2.1.4). Catalysed by succinyl-CoA synthetase alpha subunit: MVES1_002100; succinyl-CoA synthetase beta subunit: MVES1_003923.
Succinate <=> Fumarate. Quinone + Succinate <=> Hydroquinone + Fumarate (R02164, EC 1.3.5.1). Catalysed by succinate dehydrogenase (ubiquinone) cytochrome b560 subunit: SDH3 (80901926).
L-Threonine <=> Glycine. L-Threonine <=> Glycine + Acetaldehyde (R00751, EC 4.1.2.48). Catalysed by threonine aldolase: MVES1_000614 (80900121).
L-Threonine <=> 2-Oxobutanoate. L-Threonine <=> 2-Oxobutanoate + Ammonia (R00996, EC 4.3.1.19). Catalysed by threonine dehydratase: ILV1.
AMP <=> ADP. ATP + AMP <=> 2 ADP (R00127, EC 2.7.4.3). Catalysed by adenylate kinase: FAP7 (80899913).
IMP <=> 1-(5'-Phosphoribosyl)-5-formamido-4-imidazolecarboxamide. IMP + H2O <=> 1-(5'-Phosphoribosyl)-5-formamido-4-imidazolecarboxamide (R01127, EC 3.5.4.10). Catalysed by phosphoribosylaminoimidazolecarboxamide formyltransferase / IMP cyclohydrolase: ADE17 (80899643).
Xanthosine 5'-phosphate <=> Xanthosine. Xanthosine 5'-phosphate + H2O <=> Xanthosine + Orthophosphate (R02719, EC 3.1.3.5). Catalysed by 5'-nucleotidase: MVES1_003744 (80903255).
Sulfate <=> Adenylyl sulfate. ATP + Sulfate <=> Diphosphate + Adenylyl sulfate (R00529, EC 2.7.7.4). Catalysed by sulfate adenylyltransferase: MET3 (80902168).
L-Asparagine <=> L-Aspartate. ATP + L-Aspartate + L-Glutamine + H2O <=> AMP + Diphosphate + L-Asparagine + L-Glutamate (R00578, EC 6.3.5.4). Catalysed by asparagine synthase (glutamine-hydrolysing): ASN1 (80903332).
Ethanol <=> Acetaldehyde. Ethanol + NADP+ <=> Acetaldehyde + NADPH + H+ (R00746, EC 1.1.1.2). Catalysed by alcohol dehydrogenase (NADP+): MVES1_000482 (80899989).
Ethanol <=> Acetaldehyde. Ethanol + NAD+ <=> Acetaldehyde + NADH + H+ (R00754, EC 1.1.1.1). Catalysed by S-(hydroxymethyl)glutathione dehydrogenase / alcohol dehydrogenase: MVES1_002173 (80901680).
5-Phosphoribosylamine <=> 5-Phospho-alpha-D-ribose 1-diphosphate. 5-Phosphoribosylamine + Diphosphate + L-Glutamate <=> L-Glutamine + 5-Phospho-alpha-D-ribose 1-diphosphate + H2O (R01072, EC 2.4.2.14). Catalysed by amidophosphoribosyltransferase: ADE4 (80899518).
Butanoyl-CoA <=> Crotonoyl-CoA. Butanoyl-CoA + FAD <=> FADH2 + Crotonoyl-CoA (R01175, EC 1.3.3.6, 1.3.8.7). Catalysed by acyl-CoA oxidase: POX1; acyl-CoA dehydrogenase: MVES1_003932 (80903443); short-chain 2-methylacyl-CoA dehydrogenase: MVES1_000295 (80899802).
beta-D-Glucose <=> beta-D-Glucose 6-phosphate. ATP + beta-D-Glucose <=> ADP + beta-D-Glucose 6-phosphate (R01600, EC 2.7.1.1). Catalysed by hexokinase: hxk1.
alpha-D-Glucose <=> alpha-D-Glucose 6-phosphate. ATP + alpha-D-Glucose <=> ADP + alpha-D-Glucose 6-phosphate (R01786, EC 2.7.1.1). Catalysed by hexokinase: hxk1.
(S)-3-Hydroxybutanoyl-CoA <=> Acetoacetyl-CoA. (S)-3-Hydroxybutanoyl-CoA + NAD+ <=> Acetoacetyl-CoA + NADH + H+ (R01975, EC 1.1.1.35). Catalysed by 3-hydroxyacyl-CoA dehydrogenase: MVES1_000984 (80900491).
2-Hexaprenyl-3-methyl-5-hydroxy-6-methoxy-1,4-benzoquinone <=> Ubiquinone-6. 2-Hexaprenyl-3-methyl-5-hydroxy-6-methoxy-1,4-benzoquinone + S-Adenosyl-L-methionine <=> Ubiquinone-6 + S-Adenosyl-L-homocysteine (R02175, EC 2.1.1.64). Catalysed by polyprenyldihydroxybenzoate methyltransferase / 3-demethylubiquinol 3-O-methyltransferase: MVES1_003586.
N-Acetylornithine <=> N-Acetyl-L-glutamate 5-semialdehyde. N-Acetylornithine + 2-Oxoglutarate <=> N-Acetyl-L-glutamate 5-semialdehyde + L-Glutamate (R02283, EC 2.6.1.11). Catalysed by acetylornithine aminotransferase: ARG8 (80899521).
(S)-3-Hydroxybutanoyl-CoA <=> Crotonoyl-CoA. (S)-3-Hydroxybutanoyl-CoA <=> Crotonoyl-CoA + H2O (R03026, EC 4.2.1.17). Catalysed by enoyl-CoA hydratase: ECHS1 (80903160).
(S)-2-Methylbutanoyl-CoA <=> 2-Methylbut-2-enoyl-CoA. (S)-2-Methylbutanoyl-CoA + Acceptor <=> 2-Methylbut-2-enoyl-CoA + Reduced acceptor (R03172, EC 1.3.8.5, 1.3.8.7). Catalysed by acyl-CoA dehydrogenase: MVES1_003932; short-chain 2-methylacyl-CoA dehydrogenase: MVES1_000295.
5'-Phosphoribosyl-N-formylglycinamide <=> 2-(Formamido)-N1-(5'-phosphoribosyl)acetamidine. ATP + 5'-Phosphoribosyl-N-formylglycinamide + L-Glutamine + H2O <=> ADP + Orthophosphate + 2-(Formamido)-N1-(5'-phosphoribosyl)acetamidine + L-Glutamate (R04463, EC 6.3.5.3). Catalysed by phosphoribosylformylglycinamidine synthase: ADE6 (80902129).
1-(5'-Phosphoribosyl)-5-amino-4-(N-succinocarboxamide)-imidazole <=> 1-(5'-Phosphoribosyl)-5-amino-4-imidazolecarboxamide. 1-(5'-Phosphoribosyl)-5-amino-4-(N-succinocarboxamide)-imidazole <=> Fumarate + 1-(5'-Phosphoribosyl)-5-amino-4-imidazolecarboxamide (R04559, EC 4.3.2.2). Catalysed by adenylosuccinate lyase: ADE13 (80901591).
1-(5'-Phosphoribosyl)-5-amino-4-imidazolecarboxamide <=> 1-(5'-Phosphoribosyl)-5-formamido-4-imidazolecarboxamide. 10-Formyltetrahydrofolate + 1-(5'-Phosphoribosyl)-5-amino-4-imidazolecarboxamide <=> Tetrahydrofolate + 1-(5'-Phosphoribosyl)-5-formamido-4-imidazolecarboxamide (R04560, EC 2.1.2.3). Catalysed by phosphoribosylaminoimidazolecarboxamide formyltransferase / IMP cyclohydrolase: ADE17.
(2S,3S)-3-Hydroxy-2-methylbutanoyl-CoA <=> 2-Methylacetoacetyl-CoA. (2S,3S)-3-Hydroxy-2-methylbutanoyl-CoA + NAD+ <=> 2-Methylacetoacetyl-CoA + NADH + H+ (R04203, EC 1.1.1.35). Catalysed by 3-hydroxyacyl-CoA dehydrogenase: MVES1_000984.
(2S,3S)-3-Hydroxy-2-methylbutanoyl-CoA <=> 2-Methylbut-2-enoyl-CoA. (2S,3S)-3-Hydroxy-2-methylbutanoyl-CoA <=> 2-Methylbut-2-enoyl-CoA + H2O (R04204, EC 4.2.1.17). Catalysed by enoyl-CoA hydratase: ECHS1.
Very-long-chain (3R)-3-hydroxyacyl-CoA <=> Very-long-chain 3-oxoacyl-CoA. Very-long-chain (3R)-3-hydroxyacyl-CoA + NADP+ <=> Very-long-chain 3-oxoacyl-CoA + NADPH + H+ (R10826, EC 1.1.1.330). Catalysed by 17beta-estradiol 17-dehydrogenase / very-long-chain 3-oxoacyl-CoA reductase: MVES1_000508 (80900015).
Very-long-chain (3R)-3-hydroxyacyl-CoA <=> Very-long-chain trans-2,3-dehydroacyl-CoA. Very-long-chain (3R)-3-hydroxyacyl-CoA <=> Very-long-chain trans-2,3-dehydroacyl-CoA + H2O (R10827, EC 4.2.1.134). Catalysed by very-long-chain (3R)-3-hydroxyacyl-CoA dehydratase: MVES1_002192 (80901699).
Very-long-chain trans-2,3-dehydroacyl-CoA <=> Very-long-chain acyl-CoA. Very-long-chain acyl-CoA + NADP+ <=> Very-long-chain trans-2,3-dehydroacyl-CoA + NADPH + H+ (R10828, EC 1.3.1.93). Catalysed by very-long-chain enoyl-CoA reductase: TSC13 (80900633).
D-Fructose <=> D-Fructose 6-phosphate. ATP + D-Fructose <=> ADP + D-Fructose 6-phosphate (R00760, EC 2.7.1.1). Catalysed by hexokinase: hxk1.
UDP-glucose <=> alpha,alpha'-Trehalose 6-phosphate. UDP-glucose + alpha-D-Glucose 6-phosphate <=> UDP + alpha,alpha'-Trehalose 6-phosphate (R02737, EC 2.4.1.15). Catalysed by trehalose 6-phosphate synthase/phosphatase: MVES1_003245 (80902756).
alpha,alpha'-Trehalose 6-phosphate <=> alpha,alpha-Trehalose. alpha,alpha'-Trehalose 6-phosphate + H2O <=> alpha,alpha-Trehalose + Orthophosphate (R02778, EC 3.1.3.12). Catalysed by trehalose 6-phosphate synthase/phosphatase: MVES1_003245.
Enzyme N6-(dihydrolipoyl)lysine + NAD+ <=> Enzyme N6-(lipoyl)lysine + NADH + H+ (R07618, EC 1.8.1.4). Catalysed by dihydrolipoyl dehydrogenase: LPD1.

## Other genes on the map
MVES1_000380 (80899887): L-ornithine N5-monooxygenase [K10531; EC 1.14.13.195, 1.14.13.196]

## Modules complete in this genome
C10-C20 isoprenoid biosynthesis, non-plant eukaryotes (M00367)
Histidine biosynthesis, PRPP => histidine (M00026)
Glyoxylate cycle (M00012)
Heme biosynthesis, animals and fungi, glycine => heme (M00868)
